Energy Metabolism in an organism or community that the file does not name
Subsystem of YT_bin_29_pep (JianfengLiu1/Biohydrogen_GEMs_iMeta), a genome-scale metabolic model of an organism or community that the file does not name. It holds 3 reactions and 2 genes.
The model file names no subsystems; reactions are grouped by the subsystem or pathway that their identifiers have in BiGG, VMH, KEGG or MetaCyc, so a group may be only a fragment of its pathway.

reaction | equation | compartment | EC | gene rule | PMID
FADMQOR: Menaquinone:FAD oxidoreductase | FADH2 + Menaquinone 8 → FAD + Menaquinol 8 | cytosol | - | YT_bin_29_GM001247 | -
HYD2: Hydrogenase (menaquinone8: 2 protons) | Hydrogen [cytosol] + 2 H+ [cytosol] + Menaquinone 8 [cytosol] → 2 H+ [extracellular space] + Menaquinol 8 [cytosol] | several | - | YT_bin_29_GM001102 | -
SULFDH: Sulfide dehydrogenase | H+ + NADPH + Sulfur → Hydrogen sulfide + NADP+ | cytosol | 1.8.1.18 | - | -

Genes: YT_bin_29_GM001247, YT_bin_29_GM001102